EMBL GEMs Helicobacter bilis AAQJH: genome-scale metabolic model of Helicobacter bilis AAQJH
Built automatically with CarveMe from the RefSeq genome (Machado et al. 2018, PMID 30192979).

The model has 945 reactions, 784 metabolites and 416 genes. Metabolites by compartment: cytosol 570, periplasm 129, extracellular space 85.
The model file names no subsystems; reactions are grouped by the subsystem or pathway that their identifiers have in BiGG, VMH, KEGG or MetaCyc, so a group may be only a fragment of its pathway.

Subsystems (reactions, genes):
- Transport, Inner Membrane: 97, 19
- Exchange and demand reactions: 89, 0
- Cofactor and Prosthetic Group Biosynthesis: 85, 58
- Glycerophospholipid metabolism: 66, 6
- Transport, Outer Membrane Porin: 53, 2
- Cell Envelope Biosynthesis: 51, 25
- Transport, extracellular: 35, 16
- Nucleotide Salvage Pathway: 32, 14
- Lipopolysaccharide Biosynthesis / Recycling: 31, 12
- Transport: 30, 24
- Membrane Lipid Metabolism: 28, 8
- Arginine and proline metabolism: 20, 17
- Methionine Metabolism: 19, 10
- Tyrosine, Tryptophan, and Phenylalanine Metabolism: 19, 18
- Purine and Pyrimidine Biosynthesis: 17, 16
- Inorganic Ion Transport and Metabolism: 16, 11
- Valine, leucine, and isoleucine metabolism: 15, 11
- Alternate Carbon Metabolism: 14, 13
- Threonine and Lysine Metabolism: 13, 13
- Cysteine Metabolism: 11, 11
- Vitamins and Cofactor Biosynthesis: 10, 7
- Glycolysis / Gluconeogenesis: 10, 12
- Histidine metabolism: 10, 9
- Amino acids and related molecules: 10, 8
- Glycine and Serine Metabolism: 9, 10
- Folate Metabolism: 8, 5
- Murein Recycling: 7, 3
- Alanine and Aspartate Metabolism: 7, 6
- 4 hydroxyphenylacetate catabolism: 6, 1
- Transport, Outer Membrane: 6, 2
- Lysine metabolism: 6, 2
- Citric Acid Cycle: 5, 7
- Nitrogen metabolism: 5, 3
- Amino Acid Metabolism: 5, 6
- Methylglyoxal Metabolism: 5, 3
- Glutamate metabolism: 5, 4
- Pentose phosphate pathway: 5, 4
- Reactions with no subsystem: 4, 3
- Oxidative Phosphorylation: 4, 7
- Riboflavin metabolism: 3, 3
- Pyruvate metabolism: 3, 1
- Respiratory chain: 3, 9
- Folate biosynthesis: 3, 2
- Fatty acid activation: 3, 1
- TCA cycle: 3, 5
- Murein Biosynthesis: 3, 2
- Anaplerotic Reactions: 3, 3
- Tyrosine metabolism: 2, 1
- Thiamine metabolism: 2, 1
- Carbohydrates and related molecules: 2, 2
- Glycerolipid Synthesis: 2, 1
- Nucleotides: 2, 1
- Membrane bioenergetics: 2, 1
- Fructose and mannose metabolism: 2, 2
- Sulfur metabolism: 2, 1
- Galactose metabolism: 2, 0
- Biomass and maintenance functions: 2, 2
- Respiration: 2, 2
- Aminosugars metabolism: 1, 0
- Propanoate metabolism: 1, 1
- Pyruvate Met: 1, 1
- IMP Biosynthesis: 1, 1
- Glycerolipid metabolism: 1, 2
- Phenylalanine, tyrosine and tryptophan biosynthesis: 1, 2
- Urea cycle/amino group metabolism: 1, 1
- ROS Detoxification: 1, 1
- Nucleotide Metabolism: 1, 1
- Pyrimidine metabolism: 1, 1
- UTP/CTP de novo Synthesis: 1, 1
- Fatty Acid Degradation: 1, 1
- Iron uptake and metabolism: 1, 0
- Membrane Metabolism: 1, 0
- Glyoxylate and dicarboxylate metabolism: 1, 1
- Other Amino Acid Metabolism: 1, 1
- Butanoate metabolism: 1, 2
- Polyprenyl Metabolism: 1, 1
- Other: 1, 0
- NAD Metabolism: 1, 1
- Nitrite metabolism: 1, 1
- Glutathione metabolism: 1, 0
- Aromatic Acid Breakdown: 1, 0
- Glycolysis: 1, 4
- Nucleotides and nucleic acids: 1, 3
- Oxidoreduction of electron transfer metabolites: 1, 1
- FUM transport: 1, 2
- Glycine, serine, alanine, and threonine metabolism: 1, 0
- Nucleotide interconversion: 1, 1
- Aminosugar metabolism: 1, 1
- UREA CYCLE: 1, 6

Biomass reaction Biomass reaction: 0.000215957 10-Formyltetrahydrofolate + 0.497466 L-Alanine + 0.000215957 S-Adenosyl-L-methionine + 0.286451 L-Arginine + 0.233442 L-Asparagine + 0.233442 L-Aspartate + 52.4155 ATP + 0.00504062 Calcium + 0.00504062 Chloride + 0.000557809 Coenzyme A + 9.68419e-05 Co2+ + 0.129292 CTP + 0.000686609 Cu2+ + 0.0886878 L-Cysteine + 0.0253397 DATP + 0.0261638 DCTP + 0.0261638 DGTP + 0.0253397 DTTP + 0.000215957 Flavin adenine dinucleotide oxidized + 0.00650293 Fe2+ + 0.00756142 Fe3+ + 0.254849 L-Glutamine + 0.254849 L-Glutamate + 0.59329 Glycine + 0.208303 GTP + 47.0666 H2O + 0.0917461 L-Histidine + 0.281354 L-Isoleucine + 0.189029 Potassium + 0.436303 L-Leucine + 0.332324 L-Lysine + 0.148832 L-Methionine + 0.00840103 Magnesium + 0.000215957 5,10-Methylenetetrahydrofolate + 0.000669178 Mn2+ + 9.68419e-05 Menaquinol 8 + 0.00177318 Nicotinamide adenine dinucleotide + 0.000432883 Nicotinamide adenine dinucleotide phosphate + 0.179414 L-Phenylalanine + 0.214074 L-Proline + 0.000215957 Pyridoxal 5'-phosphate + 0.000215957 Riboflavin + 0.208977 L-Serine + 0.004201 Sulfate + 0.000215957 5,6,7,8-Tetrahydrofolate + 0.000215957 Thiamine diphosphate + 0.245675 L-Threonine + 0.0550478 L-Tryptophan + 0.133541 L-Tyrosine + 0.0968419 Undecaprenyl-diphospho-N-acetylmuramoyl-(N-acetylglucosamine)-L-ala-D-glu-meso-2,6-diaminopimeloyl-D-ala-D-ala + 0.139553 UTP + 0.409798 L-Valine + 0.000330231 Zinc => 52.2462 ADP + 52.2462 H+ + 52.242 Phosphate + 0.749462 Diphosphate